One subsystem of 699035.5 (emmamglass/PATHGENN), a genome-scale metabolic model of Clostridioides difficile M120: 13 reactions and 13 genes.
The model file names no subsystems; reactions are grouped by the subsystem or pathway that their identifiers have in BiGG, VMH, KEGG or MetaCyc, so a group may be only a fragment of its pathway.
The model names genes by KEGG entries, such as cdc:CD196_1437. These are probably homologs, not this organism's own genes.

reaction | equation | compartment | EC | gene rule | PMID
Acetolactate Synthase | 2 Pyruvate + H+ → ALCTT + CO2 | cytosol | 2.2.1.6 | cdc:CD196_1437 | -
2,3-Dihydroxy-3-Methylbutanoate:Nadp+ Oxidoreductase (Isomerizing) | NADPH + H+ + ALCTT ⇌ NADP + 2,3-Dihydroxy-isovalerate | cytosol | 1.1.1.86 | cdc:CD196_1436 | -
2,3-Dihydroxy-3-methylbutanoate hydro-lyase | 2,3-Dihydroxy-isovalerate → H2O + 3-Methyl-2-oxobutanoate | cytosol | 4.2.1.9 | cdc:CD196_1884 or cdf:CD630_20140 | -
3-CH3-2-OXOBUTANOATE-OH-CH3-XFER-RXN | H2O + 3-Methyl-2-oxobutanoate + 5-10-Methylenetetrahydrofolate ⇌ Tetrahydrofolate + 2-Dehydropantoate | cytosol | 2.1.2.11 | cdf:CD630_15130 | -
(R)-Pantoate:NADP+ 2-oxidoreductase | NADP + Pantoate ⇌ 2-Dehydropantoate + NADPH + H+ | cytosol | 1.1.1.169 | cdc:CD196_0201 | -
CoA:apo-[acyl-carrier-protein] pantetheinephosphotransferase | apo-ACP + CoA ⇌ Adenosine 3-5-bisphosphate + ACP | cytosol | 2.7.8.-, 2.7.8.7 | cdc:CD196_3256 or ahg:AHOG_18560 | -
ATP:pantothenate 4'-phosphotransferase | Pantetheine + ATP ⇌ Phosphopantetheine + ADP + H+ | cytosol | 2.7.1.33, 2.7.1.34 | cdc:CD196_3346 | -
Pantetheine-Phosphate Adenylyltransferase | ATP + Phosphopantetheine → PPi + Dephospho-CoA | cytosol | 2.7.7.3 | cdf:CD630_25580 | -
Dephospho-Coa Kinase | ATP + Dephospho-CoA → ADP + CoA + H+ | cytosol | 2.7.1.24 | cdf:CD630_11290 | -
ATP:pantothenate 4'-phosphotransferase | ATP + PAN ⇌ 4-phosphopantothenate + ADP + H+ | cytosol | 2.7.1.33 | cdc:CD196_3346 | -
(R)-4'-Phosphopantothenate:L-Cysteine Ligase | 4-phosphopantothenate + CTP + L-Cysteine → PPi + CMP + 2 H+ + (R)-4'-Phosphopantothenoyl-L-cysteine | cytosol | 6.3.2.5 | cdf:CD630_25870 or gac:GACE_1883 | -
ATP:pantothenate 4'-phosphotransferase | N-Pantothenoylcysteine + ATP ⇌ (R)-4'-Phosphopantothenoyl-L-cysteine + ADP + H+ | cytosol | 2.7.1.33 | cdc:CD196_3346 | -
N-[(R)-4'-Phosphopantothenoyl]-L-cysteine carboxy-lyase | (R)-4'-Phosphopantothenoyl-L-cysteine + H+ → CO2 + Phosphopantetheine | cytosol | 4.1.1.36 | cdf:CD630_25870 or gac:GACE_1883 | -

Genes: cdc:CD196_1437, cdc:CD196_3256, ahg:AHOG_18560, cdc:CD196_3346, cdc:CD196_0201, cdf:CD630_11290, cdf:CD630_25870, gac:GACE_1883, cdc:CD196_1884, cdf:CD630_20140, cdf:CD630_15130, cdc:CD196_1436, cdf:CD630_25580

Subsystem: Pantothenate and CoA biosynthesis